Water-water cycle in an organism or community that the file does not name (part 31 of 206)
Subsystem of Model Exported from COBRA Toolbox (emilpaulitz/PCM), a genome-scale metabolic model of an organism or community that the file does not name. It holds 4779 reactions and 70 genes.

724. photosystem II (PSII_h_EXP_1590), EC 1.10.3.9
   2 H2O, water [chloroplast] + 4 H+, proton [chloroplast] + 4 Photon [chloroplast] + 2 Plastoquinone-9 [chloroplast] + 0.00847227 prot_G00024 [chloroplast] + 0.00585607 prot_G00137 [chloroplast] + 0.00852701 prot_G00232 [chloroplast] + 0.0043989 prot_G00284 [chloroplast] + 0.00411388 prot_G00503 [chloroplast] + 0.00354605 prot_G00579 [chloroplast] + 0.00334461 prot_G00816 [chloroplast] + 0.00747528 prot_G01199 [chloroplast] + 0.0106338 prot_G01365 [chloroplast] + 0.0106965 prot_G01588 [chloroplast] + 0.0266649 prot_G01619 [chloroplast] + 0.0033811 prot_G01740 [chloroplast] + 0.0167511 prot_G01767 [chloroplast] + 0.0144323 prot_P56761 [chloroplast] + 0.00342562 prot_P56779 [chloroplast] + 0.00150243 prot_P56781 [chloroplast] + 0.0025454 prot_P56782 [chloroplast] + 0.00239724 prot_P56790 [chloroplast] + 0.00163125 prot_P60129 [chloroplast] + 0.00139477 prot_P61839 [chloroplast] + 0.00161446 prot_P62095 [chloroplast] + 0.00152104 prot_P62100 [chloroplast] + 0.00138054 prot_P62109 [chloroplast] + 0.00172321 prot_P62113 [chloroplast] -> O2, oxygen [chloroplast] + 4 H+, proton [thylakoidLumen] + 2 Plastoquinol-9 [chloroplast]
   Genes: ATTanz_1_CG10360 and ATTanz_1_CG10500 and ATTanz_1_CG11160 and ATTanz_1_CG11350 and ATTanz_1_1G15490 and ATTanz_1_1G42390 and ATTanz_1_1G59910 and ATTanz_1_1G70640 and ATTanz_1_2G14190 and ATTanz_1_2G29960 and ATTanz_1_3G30260 and ATTanz_1_4G14150 and ATTanz_1_5G66040 and AtCg00070 and AtCg00080 and AtCg00220 and AtCg00270 and AtCg00300 and AtCg00550 and AtCg00560 and AtCg00570 and AtCg00580 and AtCg00690 and AtCg00700

725. photosystem II (PSII_h_EXP_1591), EC 1.10.3.9
   2 H2O, water [chloroplast] + 4 H+, proton [chloroplast] + 4 Photon [chloroplast] + 2 Plastoquinone-9 [chloroplast] + 0.00847227 prot_G00024 [chloroplast] + 0.00585607 prot_G00137 [chloroplast] + 0.00852701 prot_G00232 [chloroplast] + 0.0043989 prot_G00284 [chloroplast] + 0.00411388 prot_G00503 [chloroplast] + 0.00354605 prot_G00579 [chloroplast] + 0.00334461 prot_G00816 [chloroplast] + 0.00747528 prot_G01199 [chloroplast] + 0.0106338 prot_G01365 [chloroplast] + 0.0106965 prot_G01588 [chloroplast] + 0.0266649 prot_G01619 [chloroplast] + 0.0170967 prot_G01717 [chloroplast] + 0.0033811 prot_G01765 [chloroplast] + 0.0144323 prot_P56761 [chloroplast] + 0.00342562 prot_P56779 [chloroplast] + 0.00150243 prot_P56781 [chloroplast] + 0.0025454 prot_P56782 [chloroplast] + 0.00239724 prot_P56790 [chloroplast] + 0.00163125 prot_P60129 [chloroplast] + 0.00139477 prot_P61839 [chloroplast] + 0.00161446 prot_P62095 [chloroplast] + 0.00152104 prot_P62100 [chloroplast] + 0.00138054 prot_P62109 [chloroplast] + 0.00172321 prot_P62113 [chloroplast] -> O2, oxygen [chloroplast] + 4 H+, proton [thylakoidLumen] + 2 Plastoquinol-9 [chloroplast]
   Genes: ATTanz_1_CG10360 and ATTanz_1_CG10500 and ATTanz_1_CG11150 and ATTanz_1_CG11360 and ATTanz_1_1G15490 and ATTanz_1_1G42390 and ATTanz_1_1G59910 and ATTanz_1_1G70640 and ATTanz_1_2G14190 and ATTanz_1_2G29960 and ATTanz_1_3G30260 and ATTanz_1_4G14150 and ATTanz_1_5G66040 and AtCg00070 and AtCg00080 and AtCg00220 and AtCg00270 and AtCg00300 and AtCg00550 and AtCg00560 and AtCg00570 and AtCg00580 and AtCg00690 and AtCg00700

726. photosystem II (PSII_h_EXP_1592), EC 1.10.3.9
   2 H2O, water [chloroplast] + 4 H+, proton [chloroplast] + 4 Photon [chloroplast] + 2 Plastoquinone-9 [chloroplast] + 0.00847227 prot_G00024 [chloroplast] + 0.00585607 prot_G00137 [chloroplast] + 0.00852701 prot_G00232 [chloroplast] + 0.0043989 prot_G00284 [chloroplast] + 0.00411388 prot_G00503 [chloroplast] + 0.00354605 prot_G00579 [chloroplast] + 0.00334461 prot_G00816 [chloroplast] + 0.00747528 prot_G01199 [chloroplast] + 0.0106338 prot_G01365 [chloroplast] + 0.0118793 prot_G01575 [chloroplast] + 0.0033811 prot_G01684 [chloroplast] + 0.0266649 prot_G01698 [chloroplast] + 0.0170967 prot_G01717 [chloroplast] + 0.0144323 prot_P56761 [chloroplast] + 0.00342562 prot_P56779 [chloroplast] + 0.00150243 prot_P56781 [chloroplast] + 0.0025454 prot_P56782 [chloroplast] + 0.00239724 prot_P56790 [chloroplast] + 0.00163125 prot_P60129 [chloroplast] + 0.00139477 prot_P61839 [chloroplast] + 0.00161446 prot_P62095 [chloroplast] + 0.00152104 prot_P62100 [chloroplast] + 0.00138054 prot_P62109 [chloroplast] + 0.00172321 prot_P62113 [chloroplast] -> O2, oxygen [chloroplast] + 4 H+, proton [thylakoidLumen] + 2 Plastoquinol-9 [chloroplast]
   Genes: ATTanz_1_CG10110 and ATTanz_1_CG10540 and ATTanz_1_CG11150 and ATTanz_1_CG11570 and ATTanz_1_1G15490 and ATTanz_1_1G42390 and ATTanz_1_1G59910 and ATTanz_1_1G70640 and ATTanz_1_2G14190 and ATTanz_1_2G29960 and ATTanz_1_3G30260 and ATTanz_1_4G14150 and ATTanz_1_5G66040 and AtCg00070 and AtCg00080 and AtCg00220 and AtCg00270 and AtCg00300 and AtCg00550 and AtCg00560 and AtCg00570 and AtCg00580 and AtCg00690 and AtCg00700

727. photosystem II (PSII_h_EXP_1593), EC 1.10.3.9
   2 H2O, water [chloroplast] + 4 H+, proton [chloroplast] + 4 Photon [chloroplast] + 2 Plastoquinone-9 [chloroplast] + 0.00847227 prot_G00024 [chloroplast] + 0.00585607 prot_G00137 [chloroplast] + 0.00852701 prot_G00232 [chloroplast] + 0.0043989 prot_G00284 [chloroplast] + 0.00411388 prot_G00503 [chloroplast] + 0.00354605 prot_G00579 [chloroplast] + 0.00334461 prot_G00816 [chloroplast] + 0.00747528 prot_G01199 [chloroplast] + 0.0106338 prot_G01365 [chloroplast] + 0.0106965 prot_G01588 [chloroplast] + 0.0170967 prot_G01673 [chloroplast] + 0.0266649 prot_G01696 [chloroplast] + 0.0033811 prot_G01740 [chloroplast] + 0.0144323 prot_P56761 [chloroplast] + 0.00342562 prot_P56779 [chloroplast] + 0.00150243 prot_P56781 [chloroplast] + 0.0025454 prot_P56782 [chloroplast] + 0.00239724 prot_P56790 [chloroplast] + 0.00163125 prot_P60129 [chloroplast] + 0.00139477 prot_P61839 [chloroplast] + 0.00161446 prot_P62095 [chloroplast] + 0.00152104 prot_P62100 [chloroplast] + 0.00138054 prot_P62109 [chloroplast] + 0.00172321 prot_P62113 [chloroplast] -> O2, oxygen [chloroplast] + 4 H+, proton [thylakoidLumen] + 2 Plastoquinol-9 [chloroplast]
   Genes: ATTanz_1_CG10360 and ATTanz_1_CG10590 and ATTanz_1_CG11160 and ATTanz_1_CG11250 and ATTanz_1_1G15490 and ATTanz_1_1G42390 and ATTanz_1_1G59910 and ATTanz_1_1G70640 and ATTanz_1_2G14190 and ATTanz_1_2G29960 and ATTanz_1_3G30260 and ATTanz_1_4G14150 and ATTanz_1_5G66040 and AtCg00070 and AtCg00080 and AtCg00220 and AtCg00270 and AtCg00300 and AtCg00550 and AtCg00560 and AtCg00570 and AtCg00580 and AtCg00690 and AtCg00700

728. photosystem II (PSII_h_EXP_1594), EC 1.10.3.9
   2 H2O, water [chloroplast] + 4 H+, proton [chloroplast] + 4 Photon [chloroplast] + 2 Plastoquinone-9 [chloroplast] + 0.00847227 prot_G00024 [chloroplast] + 0.00585607 prot_G00137 [chloroplast] + 0.00852701 prot_G00232 [chloroplast] + 0.0043989 prot_G00284 [chloroplast] + 0.00411388 prot_G00503 [chloroplast] + 0.00354605 prot_G00579 [chloroplast] + 0.00334461 prot_G00816 [chloroplast] + 0.00747528 prot_G01199 [chloroplast] + 0.0106338 prot_G01365 [chloroplast] + 0.0106965 prot_G01588 [chloroplast] + 0.0033811 prot_G01664 [chloroplast] + 0.0266649 prot_G01696 [chloroplast] + 0.0170967 prot_G01717 [chloroplast] + 0.0144323 prot_P56761 [chloroplast] + 0.00342562 prot_P56779 [chloroplast] + 0.00150243 prot_P56781 [chloroplast] + 0.0025454 prot_P56782 [chloroplast] + 0.00239724 prot_P56790 [chloroplast] + 0.00163125 prot_P60129 [chloroplast] + 0.00139477 prot_P61839 [chloroplast] + 0.00161446 prot_P62095 [chloroplast] + 0.00152104 prot_P62100 [chloroplast] + 0.00138054 prot_P62109 [chloroplast] + 0.00172321 prot_P62113 [chloroplast] -> O2, oxygen [chloroplast] + 4 H+, proton [thylakoidLumen] + 2 Plastoquinol-9 [chloroplast]
   Genes: ATTanz_1_CG10360 and ATTanz_1_CG10590 and ATTanz_1_CG11150 and ATTanz_1_CG11260 and ATTanz_1_1G15490 and ATTanz_1_1G42390 and ATTanz_1_1G59910 and ATTanz_1_1G70640 and ATTanz_1_2G14190 and ATTanz_1_2G29960 and ATTanz_1_3G30260 and ATTanz_1_4G14150 and ATTanz_1_5G66040 and AtCg00070 and AtCg00080 and AtCg00220 and AtCg00270 and AtCg00300 and AtCg00550 and AtCg00560 and AtCg00570 and AtCg00580 and AtCg00690 and AtCg00700

729. photosystem II (PSII_h_EXP_1595), EC 1.10.3.9
   2 H2O, water [chloroplast] + 4 H+, proton [chloroplast] + 4 Photon [chloroplast] + 2 Plastoquinone-9 [chloroplast] + 0.00847227 prot_G00024 [chloroplast] + 0.00585607 prot_G00137 [chloroplast] + 0.00852701 prot_G00232 [chloroplast] + 0.0043989 prot_G00284 [chloroplast] + 0.00411388 prot_G00503 [chloroplast] + 0.00354605 prot_G00579 [chloroplast] + 0.00334461 prot_G00816 [chloroplast] + 0.00747528 prot_G01199 [chloroplast] + 0.0106338 prot_G01365 [chloroplast] + 0.0106965 prot_G01588 [chloroplast] + 0.0266649 prot_G01619 [chloroplast] + 0.0170967 prot_G01639 [chloroplast] + 0.0033811 prot_G01684 [chloroplast] + 0.0144323 prot_P56761 [chloroplast] + 0.00342562 prot_P56779 [chloroplast] + 0.00150243 prot_P56781 [chloroplast] + 0.0025454 prot_P56782 [chloroplast] + 0.00239724 prot_P56790 [chloroplast] + 0.00163125 prot_P60129 [chloroplast] + 0.00139477 prot_P61839 [chloroplast] + 0.00161446 prot_P62095 [chloroplast] + 0.00152104 prot_P62100 [chloroplast] + 0.00138054 prot_P62109 [chloroplast] + 0.00172321 prot_P62113 [chloroplast] -> O2, oxygen [chloroplast] + 4 H+, proton [thylakoidLumen] + 2 Plastoquinol-9 [chloroplast]
   Genes: ATTanz_1_CG10360 and ATTanz_1_CG10500 and ATTanz_1_CG10930 and ATTanz_1_CG11570 and ATTanz_1_1G15490 and ATTanz_1_1G42390 and ATTanz_1_1G59910 and ATTanz_1_1G70640 and ATTanz_1_2G14190 and ATTanz_1_2G29960 and ATTanz_1_3G30260 and ATTanz_1_4G14150 and ATTanz_1_5G66040 and AtCg00070 and AtCg00080 and AtCg00220 and AtCg00270 and AtCg00300 and AtCg00550 and AtCg00560 and AtCg00570 and AtCg00580 and AtCg00690 and AtCg00700

730. photosystem II (PSII_h_EXP_1596), EC 1.10.3.9
   2 H2O, water [chloroplast] + 4 H+, proton [chloroplast] + 4 Photon [chloroplast] + 2 Plastoquinone-9 [chloroplast] + 0.00847227 prot_G00024 [chloroplast] + 0.00585607 prot_G00137 [chloroplast] + 0.00852701 prot_G00232 [chloroplast] + 0.0043989 prot_G00284 [chloroplast] + 0.00411388 prot_G00503 [chloroplast] + 0.00354605 prot_G00579 [chloroplast] + 0.00334461 prot_G00816 [chloroplast] + 0.00747528 prot_G01199 [chloroplast] + 0.0106338 prot_G01365 [chloroplast] + 0.0118793 prot_G01575 [chloroplast] + 0.0266649 prot_G01698 [chloroplast] + 0.0033811 prot_G01765 [chloroplast] + 0.0167511 prot_G01767 [chloroplast] + 0.0144323 prot_P56761 [chloroplast] + 0.00342562 prot_P56779 [chloroplast] + 0.00150243 prot_P56781 [chloroplast] + 0.0025454 prot_P56782 [chloroplast] + 0.00239724 prot_P56790 [chloroplast] + 0.00163125 prot_P60129 [chloroplast] + 0.00139477 prot_P61839 [chloroplast] + 0.00161446 prot_P62095 [chloroplast] + 0.00152104 prot_P62100 [chloroplast] + 0.00138054 prot_P62109 [chloroplast] + 0.00172321 prot_P62113 [chloroplast] -> O2, oxygen [chloroplast] + 4 H+, proton [thylakoidLumen] + 2 Plastoquinol-9 [chloroplast]
   Genes: ATTanz_1_CG10110 and ATTanz_1_CG10540 and ATTanz_1_CG11350 and ATTanz_1_CG11360 and ATTanz_1_1G15490 and ATTanz_1_1G42390 and ATTanz_1_1G59910 and ATTanz_1_1G70640 and ATTanz_1_2G14190 and ATTanz_1_2G29960 and ATTanz_1_3G30260 and ATTanz_1_4G14150 and ATTanz_1_5G66040 and AtCg00070 and AtCg00080 and AtCg00220 and AtCg00270 and AtCg00300 and AtCg00550 and AtCg00560 and AtCg00570 and AtCg00580 and AtCg00690 and AtCg00700

731. photosystem II (PSII_h_EXP_1597), EC 1.10.3.9
   2 H2O, water [chloroplast] + 4 H+, proton [chloroplast] + 4 Photon [chloroplast] + 2 Plastoquinone-9 [chloroplast] + 0.00847227 prot_G00024 [chloroplast] + 0.00585607 prot_G00137 [chloroplast] + 0.00852701 prot_G00232 [chloroplast] + 0.0043989 prot_G00284 [chloroplast] + 0.00411388 prot_G00503 [chloroplast] + 0.00354605 prot_G00579 [chloroplast] + 0.00334461 prot_G00816 [chloroplast] + 0.00747528 prot_G01199 [chloroplast] + 0.0106338 prot_G01365 [chloroplast] + 0.0118793 prot_G01575 [chloroplast] + 0.0033811 prot_G01664 [chloroplast] + 0.0266649 prot_G01698 [chloroplast] + 0.0170967 prot_G01731 [chloroplast] + 0.0144323 prot_P56761 [chloroplast] + 0.00342562 prot_P56779 [chloroplast] + 0.00150243 prot_P56781 [chloroplast] + 0.0025454 prot_P56782 [chloroplast] + 0.00239724 prot_P56790 [chloroplast] + 0.00163125 prot_P60129 [chloroplast] + 0.00139477 prot_P61839 [chloroplast] + 0.00161446 prot_P62095 [chloroplast] + 0.00152104 prot_P62100 [chloroplast] + 0.00138054 prot_P62109 [chloroplast] + 0.00172321 prot_P62113 [chloroplast] -> O2, oxygen [chloroplast] + 4 H+, proton [thylakoidLumen] + 2 Plastoquinol-9 [chloroplast]
   Genes: ATTanz_1_CG10110 and ATTanz_1_CG10540 and ATTanz_1_CG11260 and ATTanz_1_CG11450 and ATTanz_1_1G15490 and ATTanz_1_1G42390 and ATTanz_1_1G59910 and ATTanz_1_1G70640 and ATTanz_1_2G14190 and ATTanz_1_2G29960 and ATTanz_1_3G30260 and ATTanz_1_4G14150 and ATTanz_1_5G66040 and AtCg00070 and AtCg00080 and AtCg00220 and AtCg00270 and AtCg00300 and AtCg00550 and AtCg00560 and AtCg00570 and AtCg00580 and AtCg00690 and AtCg00700

732. photosystem II (PSII_h_EXP_1598), EC 1.10.3.9
   2 H2O, water [chloroplast] + 4 H+, proton [chloroplast] + 4 Photon [chloroplast] + 2 Plastoquinone-9 [chloroplast] + 0.00847227 prot_G00024 [chloroplast] + 0.00585607 prot_G00137 [chloroplast] + 0.00852701 prot_G00232 [chloroplast] + 0.0043989 prot_G00284 [chloroplast] + 0.00411388 prot_G00503 [chloroplast] + 0.00354605 prot_G00579 [chloroplast] + 0.00334461 prot_G00816 [chloroplast] + 0.00747528 prot_G01199 [chloroplast] + 0.0106338 prot_G01365 [chloroplast] + 0.0118793 prot_G01575 [chloroplast] + 0.0170967 prot_G01673 [chloroplast] + 0.0266649 prot_G01698 [chloroplast] + 0.0033811 prot_G01722 [chloroplast] + 0.0144323 prot_P56761 [chloroplast] + 0.00342562 prot_P56779 [chloroplast] + 0.00150243 prot_P56781 [chloroplast] + 0.0025454 prot_P56782 [chloroplast] + 0.00239724 prot_P56790 [chloroplast] + 0.00163125 prot_P60129 [chloroplast] + 0.00139477 prot_P61839 [chloroplast] + 0.00161446 prot_P62095 [chloroplast] + 0.00152104 prot_P62100 [chloroplast] + 0.00138054 prot_P62109 [chloroplast] + 0.00172321 prot_P62113 [chloroplast] -> O2, oxygen [chloroplast] + 4 H+, proton [thylakoidLumen] + 2 Plastoquinol-9 [chloroplast]
   Genes: ATTanz_1_CG10110 and ATTanz_1_CG10540 and ATTanz_1_CG11250 and ATTanz_1_CG11460 and ATTanz_1_1G15490 and ATTanz_1_1G42390 and ATTanz_1_1G59910 and ATTanz_1_1G70640 and ATTanz_1_2G14190 and ATTanz_1_2G29960 and ATTanz_1_3G30260 and ATTanz_1_4G14150 and ATTanz_1_5G66040 and AtCg00070 and AtCg00080 and AtCg00220 and AtCg00270 and AtCg00300 and AtCg00550 and AtCg00560 and AtCg00570 and AtCg00580 and AtCg00690 and AtCg00700

733. photosystem II (PSII_h_EXP_1599), EC 1.10.3.9
   2 H2O, water [chloroplast] + 4 H+, proton [chloroplast] + 4 Photon [chloroplast] + 2 Plastoquinone-9 [chloroplast] + 0.00847227 prot_G00024 [chloroplast] + 0.00585607 prot_G00137 [chloroplast] + 0.00852701 prot_G00232 [chloroplast] + 0.0043989 prot_G00284 [chloroplast] + 0.00411388 prot_G00503 [chloroplast] + 0.00354605 prot_G00579 [chloroplast] + 0.00334461 prot_G00816 [chloroplast] + 0.00747528 prot_G01199 [chloroplast] + 0.0106338 prot_G01365 [chloroplast] + 0.0118793 prot_G01575 [chloroplast] + 0.0170967 prot_G01673 [chloroplast] + 0.0033811 prot_G01684 [chloroplast] + 0.014829 prot_G01779 [chloroplast] + 0.0144323 prot_P56761 [chloroplast] + 0.00342562 prot_P56779 [chloroplast] + 0.00150243 prot_P56781 [chloroplast] + 0.0025454 prot_P56782 [chloroplast] + 0.00239724 prot_P56790 [chloroplast] + 0.00163125 prot_P60129 [chloroplast] + 0.00139477 prot_P61839 [chloroplast] + 0.00161446 prot_P62095 [chloroplast] + 0.00152104 prot_P62100 [chloroplast] + 0.00138054 prot_P62109 [chloroplast] + 0.00172321 prot_P62113 [chloroplast] -> O2, oxygen [chloroplast] + 4 H+, proton [thylakoidLumen] + 2 Plastoquinol-9 [chloroplast]
   Genes: ATTanz_1_CG10110 and ATTanz_1_CG10430 and ATTanz_1_CG11250 and ATTanz_1_CG11570 and ATTanz_1_1G15490 and ATTanz_1_1G42390 and ATTanz_1_1G59910 and ATTanz_1_1G70640 and ATTanz_1_2G14190 and ATTanz_1_2G29960 and ATTanz_1_3G30260 and ATTanz_1_4G14150 and ATTanz_1_5G66040 and AtCg00070 and AtCg00080 and AtCg00220 and AtCg00270 and AtCg00300 and AtCg00550 and AtCg00560 and AtCg00570 and AtCg00580 and AtCg00690 and AtCg00700

734. photosystem II (PSII_h_EXP_16), EC 1.10.3.9
   2 H2O, water [chloroplast] + 4 H+, proton [chloroplast] + 4 Photon [chloroplast] + 2 Plastoquinone-9 [chloroplast] + 0.00847227 prot_G00024 [chloroplast] + 0.00585607 prot_G00137 [chloroplast] + 0.00852701 prot_G00232 [chloroplast] + 0.0043989 prot_G00284 [chloroplast] + 0.00411388 prot_G00503 [chloroplast] + 0.00354605 prot_G00579 [chloroplast] + 0.00334461 prot_G00816 [chloroplast] + 0.00721216 prot_G01079 [chloroplast] + 0.0106338 prot_G01365 [chloroplast] + 0.0033811 prot_G01684 [chloroplast] + 0.0118793 prot_G01761 [chloroplast] + 0.0167511 prot_G01767 [chloroplast] + 0.014829 prot_G01779 [chloroplast] + 0.0144323 prot_P56761 [chloroplast] + 0.00342562 prot_P56779 [chloroplast] + 0.00150243 prot_P56781 [chloroplast] + 0.0025454 prot_P56782 [chloroplast] + 0.00239724 prot_P56790 [chloroplast] + 0.00163125 prot_P60129 [chloroplast] + 0.00139477 prot_P61839 [chloroplast] + 0.00161446 prot_P62095 [chloroplast] + 0.00152104 prot_P62100 [chloroplast] + 0.00138054 prot_P62109 [chloroplast] + 0.00172321 prot_P62113 [chloroplast] -> O2, oxygen [chloroplast] + 4 H+, proton [thylakoidLumen] + 2 Plastoquinol-9 [chloroplast]
   Genes: ATTanz_1_CG10430 and ATTanz_1_CG11350 and ATTanz_1_CG11570 and ATTanz_1_CG12230 and ATTanz_1_1G15490 and ATTanz_1_1G42390 and ATTanz_1_1G59910 and ATTanz_1_1G70640 and ATTanz_1_2G14190 and ATTanz_1_2G29960 and ATTanz_1_3G30260 and ATTanz_1_4G28350 and ATTanz_1_5G66040 and AtCg00070 and AtCg00080 and AtCg00220 and AtCg00270 and AtCg00300 and AtCg00550 and AtCg00560 and AtCg00570 and AtCg00580 and AtCg00690 and AtCg00700

735. photosystem II (PSII_h_EXP_160), EC 1.10.3.9
   2 H2O, water [chloroplast] + 4 H+, proton [chloroplast] + 4 Photon [chloroplast] + 2 Plastoquinone-9 [chloroplast] + 0.00847227 prot_G00024 [chloroplast] + 0.00585607 prot_G00137 [chloroplast] + 0.00852701 prot_G00232 [chloroplast] + 0.0043989 prot_G00284 [chloroplast] + 0.00411388 prot_G00503 [chloroplast] + 0.00354605 prot_G00579 [chloroplast] + 0.00334461 prot_G00816 [chloroplast] + 0.00721216 prot_G01079 [chloroplast] + 0.0106338 prot_G01365 [chloroplast] + 0.0033811 prot_G01568 [chloroplast] + 0.0266649 prot_G01619 [chloroplast] + 0.0170967 prot_G01717 [chloroplast] + 0.0118793 prot_G01761 [chloroplast] + 0.0144323 prot_P56761 [chloroplast] + 0.00342562 prot_P56779 [chloroplast] + 0.00150243 prot_P56781 [chloroplast] + 0.0025454 prot_P56782 [chloroplast] + 0.00239724 prot_P56790 [chloroplast] + 0.00163125 prot_P60129 [chloroplast] + 0.00139477 prot_P61839 [chloroplast] + 0.00161446 prot_P62095 [chloroplast] + 0.00152104 prot_P62100 [chloroplast] + 0.00138054 prot_P62109 [chloroplast] + 0.00172321 prot_P62113 [chloroplast] -> O2, oxygen [chloroplast] + 4 H+, proton [thylakoidLumen] + 2 Plastoquinol-9 [chloroplast]
   Genes: ATTanz_1_CG10500 and ATTanz_1_CG10940 and ATTanz_1_CG11150 and ATTanz_1_CG12230 and ATTanz_1_1G15490 and ATTanz_1_1G42390 and ATTanz_1_1G59910 and ATTanz_1_1G70640 and ATTanz_1_2G14190 and ATTanz_1_2G29960 and ATTanz_1_3G30260 and ATTanz_1_4G28350 and ATTanz_1_5G66040 and AtCg00070 and AtCg00080 and AtCg00220 and AtCg00270 and AtCg00300 and AtCg00550 and AtCg00560 and AtCg00570 and AtCg00580 and AtCg00690 and AtCg00700

736. photosystem II (PSII_h_EXP_1600), EC 1.10.3.9
   2 H2O, water [chloroplast] + 4 H+, proton [chloroplast] + 4 Photon [chloroplast] + 2 Plastoquinone-9 [chloroplast] + 0.00847227 prot_G00024 [chloroplast] + 0.00585607 prot_G00137 [chloroplast] + 0.00852701 prot_G00232 [chloroplast] + 0.0043989 prot_G00284 [chloroplast] + 0.00411388 prot_G00503 [chloroplast] + 0.00354605 prot_G00579 [chloroplast] + 0.00334461 prot_G00816 [chloroplast] + 0.00747528 prot_G01199 [chloroplast] + 0.0106338 prot_G01365 [chloroplast] + 0.0266649 prot_G01619 [chloroplast] + 0.0170967 prot_G01673 [chloroplast] + 0.0033811 prot_G01684 [chloroplast] + 0.0118793 prot_G01726 [chloroplast] + 0.0144323 prot_P56761 [chloroplast] + 0.00342562 prot_P56779 [chloroplast] + 0.00150243 prot_P56781 [chloroplast] + 0.0025454 prot_P56782 [chloroplast] + 0.00239724 prot_P56790 [chloroplast] + 0.00163125 prot_P60129 [chloroplast] + 0.00139477 prot_P61839 [chloroplast] + 0.00161446 prot_P62095 [chloroplast] + 0.00152104 prot_P62100 [chloroplast] + 0.00138054 prot_P62109 [chloroplast] + 0.00172321 prot_P62113 [chloroplast] -> O2, oxygen [chloroplast] + 4 H+, proton [thylakoidLumen] + 2 Plastoquinol-9 [chloroplast]
   Genes: ATTanz_1_CG10040 and ATTanz_1_CG10500 and ATTanz_1_CG11250 and ATTanz_1_CG11570 and ATTanz_1_1G15490 and ATTanz_1_1G42390 and ATTanz_1_1G59910 and ATTanz_1_1G70640 and ATTanz_1_2G14190 and ATTanz_1_2G29960 and ATTanz_1_3G30260 and ATTanz_1_4G14150 and ATTanz_1_5G66040 and AtCg00070 and AtCg00080 and AtCg00220 and AtCg00270 and AtCg00300 and AtCg00550 and AtCg00560 and AtCg00570 and AtCg00580 and AtCg00690 and AtCg00700

737. photosystem II (PSII_h_EXP_1601), EC 1.10.3.9
   2 H2O, water [chloroplast] + 4 H+, proton [chloroplast] + 4 Photon [chloroplast] + 2 Plastoquinone-9 [chloroplast] + 0.00847227 prot_G00024 [chloroplast] + 0.00585607 prot_G00137 [chloroplast] + 0.00852701 prot_G00232 [chloroplast] + 0.0043989 prot_G00284 [chloroplast] + 0.00411388 prot_G00503 [chloroplast] + 0.00354605 prot_G00579 [chloroplast] + 0.00334461 prot_G00816 [chloroplast] + 0.00747528 prot_G01199 [chloroplast] + 0.0106338 prot_G01365 [chloroplast] + 0.0106965 prot_G01588 [chloroplast] + 0.0266649 prot_G01619 [chloroplast] + 0.0033811 prot_G01636 [chloroplast] + 0.0170967 prot_G01731 [chloroplast] + 0.0144323 prot_P56761 [chloroplast] + 0.00342562 prot_P56779 [chloroplast] + 0.00150243 prot_P56781 [chloroplast] + 0.0025454 prot_P56782 [chloroplast] + 0.00239724 prot_P56790 [chloroplast] + 0.00163125 prot_P60129 [chloroplast] + 0.00139477 prot_P61839 [chloroplast] + 0.00161446 prot_P62095 [chloroplast] + 0.00152104 prot_P62100 [chloroplast] + 0.00138054 prot_P62109 [chloroplast] + 0.00172321 prot_P62113 [chloroplast] -> O2, oxygen [chloroplast] + 4 H+, proton [thylakoidLumen] + 2 Plastoquinol-9 [chloroplast]
   Genes: ATTanz_1_CG10360 and ATTanz_1_CG10500 and ATTanz_1_CG11040 and ATTanz_1_CG11450 and ATTanz_1_1G15490 and ATTanz_1_1G42390 and ATTanz_1_1G59910 and ATTanz_1_1G70640 and ATTanz_1_2G14190 and ATTanz_1_2G29960 and ATTanz_1_3G30260 and ATTanz_1_4G14150 and ATTanz_1_5G66040 and AtCg00070 and AtCg00080 and AtCg00220 and AtCg00270 and AtCg00300 and AtCg00550 and AtCg00560 and AtCg00570 and AtCg00580 and AtCg00690 and AtCg00700

738. photosystem II (PSII_h_EXP_1602), EC 1.10.3.9
   2 H2O, water [chloroplast] + 4 H+, proton [chloroplast] + 4 Photon [chloroplast] + 2 Plastoquinone-9 [chloroplast] + 0.00847227 prot_G00024 [chloroplast] + 0.00585607 prot_G00137 [chloroplast] + 0.00852701 prot_G00232 [chloroplast] + 0.0043989 prot_G00284 [chloroplast] + 0.00411388 prot_G00503 [chloroplast] + 0.00354605 prot_G00579 [chloroplast] + 0.00334461 prot_G00816 [chloroplast] + 0.00747528 prot_G01199 [chloroplast] + 0.0106338 prot_G01365 [chloroplast] + 0.0106965 prot_G01588 [chloroplast] + 0.0170967 prot_G01601 [chloroplast] + 0.0266649 prot_G01619 [chloroplast] + 0.0033811 prot_G01722 [chloroplast] + 0.0144323 prot_P56761 [chloroplast] + 0.00342562 prot_P56779 [chloroplast] + 0.00150243 prot_P56781 [chloroplast] + 0.0025454 prot_P56782 [chloroplast] + 0.00239724 prot_P56790 [chloroplast] + 0.00163125 prot_P60129 [chloroplast] + 0.00139477 prot_P61839 [chloroplast] + 0.00161446 prot_P62095 [chloroplast] + 0.00152104 prot_P62100 [chloroplast] + 0.00138054 prot_P62109 [chloroplast] + 0.00172321 prot_P62113 [chloroplast] -> O2, oxygen [chloroplast] + 4 H+, proton [thylakoidLumen] + 2 Plastoquinol-9 [chloroplast]
   Genes: ATTanz_1_CG10360 and ATTanz_1_CG10500 and ATTanz_1_CG11030 and ATTanz_1_CG11460 and ATTanz_1_1G15490 and ATTanz_1_1G42390 and ATTanz_1_1G59910 and ATTanz_1_1G70640 and ATTanz_1_2G14190 and ATTanz_1_2G29960 and ATTanz_1_3G30260 and ATTanz_1_4G14150 and ATTanz_1_5G66040 and AtCg00070 and AtCg00080 and AtCg00220 and AtCg00270 and AtCg00300 and AtCg00550 and AtCg00560 and AtCg00570 and AtCg00580 and AtCg00690 and AtCg00700

739. photosystem II (PSII_h_EXP_1603), EC 1.10.3.9
   2 H2O, water [chloroplast] + 4 H+, proton [chloroplast] + 4 Photon [chloroplast] + 2 Plastoquinone-9 [chloroplast] + 0.00847227 prot_G00024 [chloroplast] + 0.00585607 prot_G00137 [chloroplast] + 0.00852701 prot_G00232 [chloroplast] + 0.0043989 prot_G00284 [chloroplast] + 0.00411388 prot_G00503 [chloroplast] + 0.00354605 prot_G00579 [chloroplast] + 0.00334461 prot_G00816 [chloroplast] + 0.00747528 prot_G01199 [chloroplast] + 0.0106338 prot_G01365 [chloroplast] + 0.0118793 prot_G01589 [chloroplast] + 0.0033811 prot_G01664 [chloroplast] + 0.0170967 prot_G01673 [chloroplast] + 0.0266649 prot_G01698 [chloroplast] + 0.0144323 prot_P56761 [chloroplast] + 0.00342562 prot_P56779 [chloroplast] + 0.00150243 prot_P56781 [chloroplast] + 0.0025454 prot_P56782 [chloroplast] + 0.00239724 prot_P56790 [chloroplast] + 0.00163125 prot_P60129 [chloroplast] + 0.00139477 prot_P61839 [chloroplast] + 0.00161446 prot_P62095 [chloroplast] + 0.00152104 prot_P62100 [chloroplast] + 0.00138054 prot_P62109 [chloroplast] + 0.00172321 prot_P62113 [chloroplast] -> O2, oxygen [chloroplast] + 4 H+, proton [thylakoidLumen] + 2 Plastoquinol-9 [chloroplast]
   Genes: ATTanz_1_CG10300 and ATTanz_1_CG10540 and ATTanz_1_CG11250 and ATTanz_1_CG11260 and ATTanz_1_1G15490 and ATTanz_1_1G42390 and ATTanz_1_1G59910 and ATTanz_1_1G70640 and ATTanz_1_2G14190 and ATTanz_1_2G29960 and ATTanz_1_3G30260 and ATTanz_1_4G14150 and ATTanz_1_5G66040 and AtCg00070 and AtCg00080 and AtCg00220 and AtCg00270 and AtCg00300 and AtCg00550 and AtCg00560 and AtCg00570 and AtCg00580 and AtCg00690 and AtCg00700

740. photosystem II (PSII_h_EXP_1604), EC 1.10.3.9
   2 H2O, water [chloroplast] + 4 H+, proton [chloroplast] + 4 Photon [chloroplast] + 2 Plastoquinone-9 [chloroplast] + 0.00847227 prot_G00024 [chloroplast] + 0.00585607 prot_G00137 [chloroplast] + 0.00852701 prot_G00232 [chloroplast] + 0.0043989 prot_G00284 [chloroplast] + 0.00411388 prot_G00503 [chloroplast] + 0.00354605 prot_G00579 [chloroplast] + 0.00334461 prot_G00816 [chloroplast] + 0.00747528 prot_G01199 [chloroplast] + 0.0106338 prot_G01365 [chloroplast] + 0.0118793 prot_G01589 [chloroplast] + 0.0266649 prot_G01698 [chloroplast] + 0.0033811 prot_G01740 [chloroplast] + 0.0167511 prot_G01767 [chloroplast] + 0.0144323 prot_P56761 [chloroplast] + 0.00342562 prot_P56779 [chloroplast] + 0.00150243 prot_P56781 [chloroplast] + 0.0025454 prot_P56782 [chloroplast] + 0.00239724 prot_P56790 [chloroplast] + 0.00163125 prot_P60129 [chloroplast] + 0.00139477 prot_P61839 [chloroplast] + 0.00161446 prot_P62095 [chloroplast] + 0.00152104 prot_P62100 [chloroplast] + 0.00138054 prot_P62109 [chloroplast] + 0.00172321 prot_P62113 [chloroplast] -> O2, oxygen [chloroplast] + 4 H+, proton [thylakoidLumen] + 2 Plastoquinol-9 [chloroplast]
   Genes: ATTanz_1_CG10300 and ATTanz_1_CG10540 and ATTanz_1_CG11160 and ATTanz_1_CG11350 and ATTanz_1_1G15490 and ATTanz_1_1G42390 and ATTanz_1_1G59910 and ATTanz_1_1G70640 and ATTanz_1_2G14190 and ATTanz_1_2G29960 and ATTanz_1_3G30260 and ATTanz_1_4G14150 and ATTanz_1_5G66040 and AtCg00070 and AtCg00080 and AtCg00220 and AtCg00270 and AtCg00300 and AtCg00550 and AtCg00560 and AtCg00570 and AtCg00580 and AtCg00690 and AtCg00700

741. photosystem II (PSII_h_EXP_1605), EC 1.10.3.9
   2 H2O, water [chloroplast] + 4 H+, proton [chloroplast] + 4 Photon [chloroplast] + 2 Plastoquinone-9 [chloroplast] + 0.00847227 prot_G00024 [chloroplast] + 0.00585607 prot_G00137 [chloroplast] + 0.00852701 prot_G00232 [chloroplast] + 0.0043989 prot_G00284 [chloroplast] + 0.00411388 prot_G00503 [chloroplast] + 0.00354605 prot_G00579 [chloroplast] + 0.00334461 prot_G00816 [chloroplast] + 0.00747528 prot_G01199 [chloroplast] + 0.0106338 prot_G01365 [chloroplast] + 0.0118793 prot_G01589 [chloroplast] + 0.0266649 prot_G01698 [chloroplast] + 0.0170967 prot_G01717 [chloroplast] + 0.0033811 prot_G01765 [chloroplast] + 0.0144323 prot_P56761 [chloroplast] + 0.00342562 prot_P56779 [chloroplast] + 0.00150243 prot_P56781 [chloroplast] + 0.0025454 prot_P56782 [chloroplast] + 0.00239724 prot_P56790 [chloroplast] + 0.00163125 prot_P60129 [chloroplast] + 0.00139477 prot_P61839 [chloroplast] + 0.00161446 prot_P62095 [chloroplast] + 0.00152104 prot_P62100 [chloroplast] + 0.00138054 prot_P62109 [chloroplast] + 0.00172321 prot_P62113 [chloroplast] -> O2, oxygen [chloroplast] + 4 H+, proton [thylakoidLumen] + 2 Plastoquinol-9 [chloroplast]
   Genes: ATTanz_1_CG10300 and ATTanz_1_CG10540 and ATTanz_1_CG11150 and ATTanz_1_CG11360 and ATTanz_1_1G15490 and ATTanz_1_1G42390 and ATTanz_1_1G59910 and ATTanz_1_1G70640 and ATTanz_1_2G14190 and ATTanz_1_2G29960 and ATTanz_1_3G30260 and ATTanz_1_4G14150 and ATTanz_1_5G66040 and AtCg00070 and AtCg00080 and AtCg00220 and AtCg00270 and AtCg00300 and AtCg00550 and AtCg00560 and AtCg00570 and AtCg00580 and AtCg00690 and AtCg00700

742. photosystem II (PSII_h_EXP_1606), EC 1.10.3.9
   2 H2O, water [chloroplast] + 4 H+, proton [chloroplast] + 4 Photon [chloroplast] + 2 Plastoquinone-9 [chloroplast] + 0.00847227 prot_G00024 [chloroplast] + 0.00585607 prot_G00137 [chloroplast] + 0.00852701 prot_G00232 [chloroplast] + 0.0043989 prot_G00284 [chloroplast] + 0.00411388 prot_G00503 [chloroplast] + 0.00354605 prot_G00579 [chloroplast] + 0.00334461 prot_G00816 [chloroplast] + 0.00747528 prot_G01199 [chloroplast] + 0.0106338 prot_G01365 [chloroplast] + 0.0118793 prot_G01575 [chloroplast] + 0.0170967 prot_G01731 [chloroplast] + 0.0033811 prot_G01765 [chloroplast] + 0.014829 prot_G01779 [chloroplast] + 0.0144323 prot_P56761 [chloroplast] + 0.00342562 prot_P56779 [chloroplast] + 0.00150243 prot_P56781 [chloroplast] + 0.0025454 prot_P56782 [chloroplast] + 0.00239724 prot_P56790 [chloroplast] + 0.00163125 prot_P60129 [chloroplast] + 0.00139477 prot_P61839 [chloroplast] + 0.00161446 prot_P62095 [chloroplast] + 0.00152104 prot_P62100 [chloroplast] + 0.00138054 prot_P62109 [chloroplast] + 0.00172321 prot_P62113 [chloroplast] -> O2, oxygen [chloroplast] + 4 H+, proton [thylakoidLumen] + 2 Plastoquinol-9 [chloroplast]
   Genes: ATTanz_1_CG10110 and ATTanz_1_CG10430 and ATTanz_1_CG11360 and ATTanz_1_CG11450 and ATTanz_1_1G15490 and ATTanz_1_1G42390 and ATTanz_1_1G59910 and ATTanz_1_1G70640 and ATTanz_1_2G14190 and ATTanz_1_2G29960 and ATTanz_1_3G30260 and ATTanz_1_4G14150 and ATTanz_1_5G66040 and AtCg00070 and AtCg00080 and AtCg00220 and AtCg00270 and AtCg00300 and AtCg00550 and AtCg00560 and AtCg00570 and AtCg00580 and AtCg00690 and AtCg00700

743. photosystem II (PSII_h_EXP_1607), EC 1.10.3.9
   2 H2O, water [chloroplast] + 4 H+, proton [chloroplast] + 4 Photon [chloroplast] + 2 Plastoquinone-9 [chloroplast] + 0.00847227 prot_G00024 [chloroplast] + 0.00585607 prot_G00137 [chloroplast] + 0.00852701 prot_G00232 [chloroplast] + 0.0043989 prot_G00284 [chloroplast] + 0.00411388 prot_G00503 [chloroplast] + 0.00354605 prot_G00579 [chloroplast] + 0.00334461 prot_G00816 [chloroplast] + 0.00747528 prot_G01199 [chloroplast] + 0.0106338 prot_G01365 [chloroplast] + 0.0118793 prot_G01575 [chloroplast] + 0.0033811 prot_G01722 [chloroplast] + 0.0167511 prot_G01767 [chloroplast] + 0.014829 prot_G01779 [chloroplast] + 0.0144323 prot_P56761 [chloroplast] + 0.00342562 prot_P56779 [chloroplast] + 0.00150243 prot_P56781 [chloroplast] + 0.0025454 prot_P56782 [chloroplast] + 0.00239724 prot_P56790 [chloroplast] + 0.00163125 prot_P60129 [chloroplast] + 0.00139477 prot_P61839 [chloroplast] + 0.00161446 prot_P62095 [chloroplast] + 0.00152104 prot_P62100 [chloroplast] + 0.00138054 prot_P62109 [chloroplast] + 0.00172321 prot_P62113 [chloroplast] -> O2, oxygen [chloroplast] + 4 H+, proton [thylakoidLumen] + 2 Plastoquinol-9 [chloroplast]
   Genes: ATTanz_1_CG10110 and ATTanz_1_CG10430 and ATTanz_1_CG11350 and ATTanz_1_CG11460 and ATTanz_1_1G15490 and ATTanz_1_1G42390 and ATTanz_1_1G59910 and ATTanz_1_1G70640 and ATTanz_1_2G14190 and ATTanz_1_2G29960 and ATTanz_1_3G30260 and ATTanz_1_4G14150 and ATTanz_1_5G66040 and AtCg00070 and AtCg00080 and AtCg00220 and AtCg00270 and AtCg00300 and AtCg00550 and AtCg00560 and AtCg00570 and AtCg00580 and AtCg00690 and AtCg00700

744. photosystem II (PSII_h_EXP_1608), EC 1.10.3.9
   2 H2O, water [chloroplast] + 4 H+, proton [chloroplast] + 4 Photon [chloroplast] + 2 Plastoquinone-9 [chloroplast] + 0.00847227 prot_G00024 [chloroplast] + 0.00585607 prot_G00137 [chloroplast] + 0.00852701 prot_G00232 [chloroplast] + 0.0043989 prot_G00284 [chloroplast] + 0.00411388 prot_G00503 [chloroplast] + 0.00354605 prot_G00579 [chloroplast] + 0.00334461 prot_G00816 [chloroplast] + 0.00747528 prot_G01199 [chloroplast] + 0.0106338 prot_G01365 [chloroplast] + 0.0033811 prot_G01684 [chloroplast] + 0.0266649 prot_G01696 [chloroplast] + 0.0170967 prot_G01717 [chloroplast] + 0.0118793 prot_G01726 [chloroplast] + 0.0144323 prot_P56761 [chloroplast] + 0.00342562 prot_P56779 [chloroplast] + 0.00150243 prot_P56781 [chloroplast] + 0.0025454 prot_P56782 [chloroplast] + 0.00239724 prot_P56790 [chloroplast] + 0.00163125 prot_P60129 [chloroplast] + 0.00139477 prot_P61839 [chloroplast] + 0.00161446 prot_P62095 [chloroplast] + 0.00152104 prot_P62100 [chloroplast] + 0.00138054 prot_P62109 [chloroplast] + 0.00172321 prot_P62113 [chloroplast] -> O2, oxygen [chloroplast] + 4 H+, proton [thylakoidLumen] + 2 Plastoquinol-9 [chloroplast]
   Genes: ATTanz_1_CG10040 and ATTanz_1_CG10590 and ATTanz_1_CG11150 and ATTanz_1_CG11570 and ATTanz_1_1G15490 and ATTanz_1_1G42390 and ATTanz_1_1G59910 and ATTanz_1_1G70640 and ATTanz_1_2G14190 and ATTanz_1_2G29960 and ATTanz_1_3G30260 and ATTanz_1_4G14150 and ATTanz_1_5G66040 and AtCg00070 and AtCg00080 and AtCg00220 and AtCg00270 and AtCg00300 and AtCg00550 and AtCg00560 and AtCg00570 and AtCg00580 and AtCg00690 and AtCg00700

745. photosystem II (PSII_h_EXP_1609), EC 1.10.3.9
   2 H2O, water [chloroplast] + 4 H+, proton [chloroplast] + 4 Photon [chloroplast] + 2 Plastoquinone-9 [chloroplast] + 0.00847227 prot_G00024 [chloroplast] + 0.00585607 prot_G00137 [chloroplast] + 0.00852701 prot_G00232 [chloroplast] + 0.0043989 prot_G00284 [chloroplast] + 0.00411388 prot_G00503 [chloroplast] + 0.00354605 prot_G00579 [chloroplast] + 0.00334461 prot_G00816 [chloroplast] + 0.00747528 prot_G01199 [chloroplast] + 0.0106338 prot_G01365 [chloroplast] + 0.0266649 prot_G01619 [chloroplast] + 0.0118793 prot_G01726 [chloroplast] + 0.0170967 prot_G01731 [chloroplast] + 0.0033811 prot_G01765 [chloroplast] + 0.0144323 prot_P56761 [chloroplast] + 0.00342562 prot_P56779 [chloroplast] + 0.00150243 prot_P56781 [chloroplast] + 0.0025454 prot_P56782 [chloroplast] + 0.00239724 prot_P56790 [chloroplast] + 0.00163125 prot_P60129 [chloroplast] + 0.00139477 prot_P61839 [chloroplast] + 0.00161446 prot_P62095 [chloroplast] + 0.00152104 prot_P62100 [chloroplast] + 0.00138054 prot_P62109 [chloroplast] + 0.00172321 prot_P62113 [chloroplast] -> O2, oxygen [chloroplast] + 4 H+, proton [thylakoidLumen] + 2 Plastoquinol-9 [chloroplast]
   Genes: ATTanz_1_CG10040 and ATTanz_1_CG10500 and ATTanz_1_CG11360 and ATTanz_1_CG11450 and ATTanz_1_1G15490 and ATTanz_1_1G42390 and ATTanz_1_1G59910 and ATTanz_1_1G70640 and ATTanz_1_2G14190 and ATTanz_1_2G29960 and ATTanz_1_3G30260 and ATTanz_1_4G14150 and ATTanz_1_5G66040 and AtCg00070 and AtCg00080 and AtCg00220 and AtCg00270 and AtCg00300 and AtCg00550 and AtCg00560 and AtCg00570 and AtCg00580 and AtCg00690 and AtCg00700

746. photosystem II (PSII_h_EXP_161), EC 1.10.3.9
   2 H2O, water [chloroplast] + 4 H+, proton [chloroplast] + 4 Photon [chloroplast] + 2 Plastoquinone-9 [chloroplast] + 0.00847227 prot_G00024 [chloroplast] + 0.00585607 prot_G00137 [chloroplast] + 0.00852701 prot_G00232 [chloroplast] + 0.0043989 prot_G00284 [chloroplast] + 0.00411388 prot_G00503 [chloroplast] + 0.00354605 prot_G00579 [chloroplast] + 0.00334461 prot_G00816 [chloroplast] + 0.00721216 prot_G01079 [chloroplast] + 0.0106338 prot_G01365 [chloroplast] + 0.0266649 prot_G01619 [chloroplast] + 0.0170967 prot_G01639 [chloroplast] + 0.0033811 prot_G01740 [chloroplast] + 0.0118793 prot_G01761 [chloroplast] + 0.0144323 prot_P56761 [chloroplast] + 0.00342562 prot_P56779 [chloroplast] + 0.00150243 prot_P56781 [chloroplast] + 0.0025454 prot_P56782 [chloroplast] + 0.00239724 prot_P56790 [chloroplast] + 0.00163125 prot_P60129 [chloroplast] + 0.00139477 prot_P61839 [chloroplast] + 0.00161446 prot_P62095 [chloroplast] + 0.00152104 prot_P62100 [chloroplast] + 0.00138054 prot_P62109 [chloroplast] + 0.00172321 prot_P62113 [chloroplast] -> O2, oxygen [chloroplast] + 4 H+, proton [thylakoidLumen] + 2 Plastoquinol-9 [chloroplast]
   Genes: ATTanz_1_CG10500 and ATTanz_1_CG10930 and ATTanz_1_CG11160 and ATTanz_1_CG12230 and ATTanz_1_1G15490 and ATTanz_1_1G42390 and ATTanz_1_1G59910 and ATTanz_1_1G70640 and ATTanz_1_2G14190 and ATTanz_1_2G29960 and ATTanz_1_3G30260 and ATTanz_1_4G28350 and ATTanz_1_5G66040 and AtCg00070 and AtCg00080 and AtCg00220 and AtCg00270 and AtCg00300 and AtCg00550 and AtCg00560 and AtCg00570 and AtCg00580 and AtCg00690 and AtCg00700